One subsystem of output_pathwaytools_HS (PaulineGHG/aucomana), a genome-scale metabolic model of an organism or community that the file does not name: 3 reactions and 3 genes.

1. nicotinate-nucleotide--dimethylbenzimidazole phosphoribosyltransferase
   adenine + β-nicotinate D-ribonucleotide -> nicotinate + adenine ribotide phosphate + H+  (cytosol)
   Genes: CP000802_1_2106

2. cobalamin 5'-phosphate synthase
   adenosylcobinamide-GDP + adenine ribotide phosphate -> Coα-[α-(adenin-9-yl)]-Coβ-adenosylcobamide 5'-phosphate + GMP + H+  (cytosol)
   Genes: CP000802_1_2107

3. alpha-ribazole phosphatase
   Coα-[α-(adenin-9-yl)]-Coβ-adenosylcobamide 5'-phosphate + H2O -> Coα-[α-(adenin-7-yl)]-Coβ-adenosylcobamide + phosphate  (cytosol)
   Genes: CP000802_1_0689

Subsystem: adeninyl adenosylcobamide biosynthesis from adenosylcobinamide-GDP